862515.4 (emmamglass/ProbioticsAndWomensHealth): Fatty acid biosynthesis
Organism: Hoylesella marshii DSM 16973 = JCM 13450
41 reactions and 22 genes.
The model file names no subsystems; reactions are grouped by the subsystem or pathway that their identifiers have in BiGG, VMH, KEGG or MetaCyc, so a group may be only a fragment of its pathway.
Identifiers like pmuc:ING2E5A_0698 are KEGG genes, often of other species, which seem to stand in for this genome's matching genes.

- Myristoyl-ACP + NAD <=> (2E)-Tetradecenoyl-[acp] + NADH + 2 H+ in the cytosol. C-acyltransferase(decarboxylating, oxoacyl- and enoyl-reducing) (EC 1.3.1.9, 2.3.1.86), encoded by pmuc:ING2E5A_0698 or pro:HMPREF0669_01720.
- HMA <=> H2O + (2E)-Tetradecenoyl-[acp] in the cytosol. Fatty-Acid Synthase (EC 2.3.1.85, 2.3.1.86, 4.2.1.59), encoded by peo:AS203_11540 or marb:CJ263_06065 or pru:PRU_0707.
- NADP + Myristoyl-ACP <=> NADPH + 2 H+ + (2E)-Tetradecenoyl-[acp] in the cytosol. C-acyltransferase(decarboxylating, oxoacyl- and enoyl-reducing and (EC 1.3.1.10, 2.3.1.85), encoded by pro:HMPREF0669_01720.
- Palmitate + ATP + CoA => Palmitoyl-CoA + PPi + AMP + H+ in the cytosol. Acyl-Coenzyme A Ligase (EC 6.2.1.3), encoded by hmo:HM1_0197 or bgm:CAL15_20670 or peo:AS203_04735 or ipo:Ilyop_2170 or peo:AS203_12100.
- R-3-hydroxypalmitoyl-acyl-carrierprotein- + NADP + 2 H+ <=> 3-oxohexadecanoyl-acp + NADPH in the cytosol. (3R)-3-Hydroxypalmitoyl-[acyl-carrier-protein]:NADP+ oxidoreductase (EC 1.1.1.100, 2.3.1.85, 2.3.1.86), encoded by dzc:W909_12300 or peo:AS203_11610 or peo:AS203_09605 or psim:KR76_22725 or dwd:DSCW_59060.
- Myristoyl-ACP + Malonyl-acyl-carrierprotein- <=> CO2 + 3-oxohexadecanoyl-acp + ACP in the cytosol. 3-oxoacyl-[acyl-carrier-protein] synthase (EC 2.3.1.179, 2.3.1.180, 2.3.1.41), encoded by aok:A3BBH6_12050 or pfus:ADJ77_06470 or peo:AS203_11560 or peo:AS203_11605 or pje:CRM71_11840.
- H2O + Octanoyl-ACP <=> octanoate + H+ + ACP in the cytosol. Fatty-Acyl-Acp Hydrolase (N-C8:0) (EC 3.1.2.-, 3.1.2.14), encoded by pmz:HMPREF0659_A5962.
- H2O + Decanoyl-ACP <=> Decanoate + H+ + ACP in the cytosol. Fatty-Acyl-Acp Hydrolase (N-C10:0) (EC 3.1.2.-, 3.1.2.14), encoded by pmz:HMPREF0659_A5962.
- H2O + Dodecanoyl-ACP <=> ddca + H+ + ACP in the cytosol. 3.1.2.21-RXN (EC 3.1.2.14), encoded by pmz:HMPREF0659_A5962.
- Malonyl-CoA + H+ + ACP <=> Malonyl-acyl-carrierprotein- + CoA in the cytosol. FabD (EC 2.3.1.39, 2.3.1.85, 2.3.1.86), encoded by peo:AS203_08760.
- Butyryl-ACP + Malonyl-acyl-carrierprotein- <=> CO2 + 3-Oxohexanoyl-[acp] + ACP in the cytosol. 3-oxo-hexanoyl-[acyl-carrier protein] synthase (EC 2.3.1.179, 2.3.1.180, 2.3.1.41), encoded by aok:A3BBH6_12050 or pfus:ADJ77_06470 or peo:AS203_11560 or peo:AS203_11605 or pje:CRM71_11840.
- D-3-Hydroxyhexanoyl-[acp] + NADP <=> 3-Oxohexanoyl-[acp] + NADPH in the cytosol. 3-Hydroxyhexanoyl-[Acyl-Carrier Protein] Reductase (EC 1.1.1.100, 2.3.1.85, 2.3.1.86), encoded by dzc:W909_12300 or peo:AS203_11610 or peo:AS203_09605 or psim:KR76_22725 or dwd:DSCW_59060.
- Octanoyl-ACP + Malonyl-acyl-carrierprotein- <=> CO2 + 3-oxodecanoyl-acp + ACP in the cytosol. 3-oxo-decanoyl-[acyl-carrier protein] synthase (EC 2.3.1.179, 2.3.1.180, 2.3.1.41), encoded by aok:A3BBH6_12050 or pfus:ADJ77_06470 or peo:AS203_11560 or peo:AS203_11605 or pje:CRM71_11840.
- (R)-3-Hydroxydecanoyl-[acyl-carrier protein] + NADP <=> 3-oxodecanoyl-acp + NADPH + H+ in the cytosol. (3R)-3-Hydroxydecanoyl-[acyl-carrier-protein]:NADP+ oxidoreductase (EC 1.1.1.100, 2.3.1.85, 2.3.1.86), encoded by dzc:W909_12300 or peo:AS203_11610 or peo:AS203_09605 or psim:KR76_22725 or dwd:DSCW_59060.
- Dodecanoyl-ACP + Malonyl-acyl-carrierprotein- <=> CO2 + 3-oxotetradecanoyl-acp + ACP in the cytosol. Beta-Ketoacyl-Acp Synthetase (EC 2.3.1.179, 2.3.1.180, 2.3.1.41), encoded by aok:A3BBH6_12050 or pfus:ADJ77_06470 or peo:AS203_11560 or peo:AS203_11605 or pje:CRM71_11840.
- NADP + HMA <=> 3-oxotetradecanoyl-acp + NADPH in the cytosol. 3-Oxo-Meristoyl-[Acyl-Carrier Protein] Reductase (EC 1.1.1.100, 2.3.1.85, 2.3.1.86), encoded by dzc:W909_12300 or peo:AS203_11610 or peo:AS203_09605 or psim:KR76_22725 or dwd:DSCW_59060.
- H+ + Hexanoyl-ACP + Malonyl-acyl-carrierprotein- <=> CO2 + 3-oxooctanoyl-acp + ACP in the cytosol. 3-oxo-octanoyl-[acyl-carrier protein] synthase (EC 2.3.1.179, 2.3.1.180, 2.3.1.41), encoded by aok:A3BBH6_12050 or pfus:ADJ77_06470 or peo:AS203_11560 or peo:AS203_11605 or pje:CRM71_11840.
- (R)-3-Hydroxyoctanoyl-[acyl-carrier protein] + NADP <=> 3-oxooctanoyl-acp + NADPH + H+ in the cytosol. (3R)-3-Hydroxyoctanoyl-[acyl-carrier-protein]:NADP+ oxidoreductase (EC 1.1.1.100, 2.3.1.85, 2.3.1.86), encoded by dzc:W909_12300 or peo:AS203_11610 or peo:AS203_09605 or psim:KR76_22725 or dwd:DSCW_59060.
- Acetyl-ACP + Malonyl-acyl-carrierprotein- <=> CO2 + Acetoacetyl-ACP + ACP in the cytosol. Acetoacetyl-[Acyl-Carrier Protein] Synthase (EC 2.3.1.179, 2.3.1.180, 2.3.1.41), encoded by aok:A3BBH6_12050 or pfus:ADJ77_06470 or peo:AS203_11560 or peo:AS203_11605 or pje:CRM71_11840.
- (R)-3-Hydroxybutanoyl-[acyl-carrier protein] + NADP <=> Acetoacetyl-ACP + NADPH in the cytosol. (3R)-3-Hydroxybutanoyl-[acyl-carrier protein]:NADP+ oxidoreductase (EC 1.1.1.100, 2.3.1.85, 2.3.1.86), encoded by dzc:W909_12300 or peo:AS203_11610 or peo:AS203_09605 or psim:KR76_22725 or dwd:DSCW_59060.
- Decanoyl-ACP + Malonyl-acyl-carrierprotein- <=> CO2 + 3-oxododecanoyl-acp + ACP in the cytosol. 3-oxo-dodecanoyl-[acyl-carrier protein] synthase (EC 2.3.1.179, 2.3.1.180, 2.3.1.41), encoded by aok:A3BBH6_12050 or pfus:ADJ77_06470 or peo:AS203_11560 or peo:AS203_11605 or pje:CRM71_11840.
- D-3-Hydroxydodecanoyl-[acp] + NADP <=> 3-oxododecanoyl-acp + NADPH in the cytosol. 3-Oxo-Dodecanoyl-[Acyl-Carrier Protein] Reductase (EC 1.1.1.100, 2.3.1.85, 2.3.1.86), encoded by dzc:W909_12300 or peo:AS203_11610 or peo:AS203_09605 or psim:KR76_22725 or dwd:DSCW_59060.
- H+ + hexadecanoyl-acp + Malonyl-acyl-carrierprotein- <=> 3-Oxostearoyl-[acp] + CO2 + ACP in the cytosol. 3-Oxoacyl-[Acyl-Carrier-Protein] Synthase Homolog (EC 2.3.1.-, 2.3.1.179, 2.3.1.41), encoded by aok:A3BBH6_12050 or pfus:ADJ77_06470 or peo:AS203_11560 or peo:AS203_11605 or pje:CRM71_11840.
- (R)-3-Hydroxyoctanoyl-[acyl-carrier protein] <=> H2O + (2E)-Octenoyl-[acp] in the cytosol. Fatty-Acid Synthase (EC 2.3.1.85, 2.3.1.86, 4.2.1.58), encoded by peo:AS203_11540 or marb:CJ263_06065 or pru:PRU_0707.
- Octanoyl-ACP + NAD <=> (2E)-Octenoyl-[acp] + NADH + H+ in the cytosol. Trans Oct-2-Enoyl-[Acp] Reductase (EC 1.3.1.9, 2.3.1.86), encoded by pmuc:ING2E5A_0698 or pro:HMPREF0669_01720.
- NADPH + H+ + (2E)-Octenoyl-[acp] <=> NADP + Octanoyl-ACP in the cytosol. Enoyl-[Acyl-Carrier-Protein] Reductase (Nadph) (N-C8:0) (EC 1.3.1.10, 1.3.1.39, 2.3.1.85), encoded by pro:HMPREF0669_01720.
- D-3-Hydroxyhexanoyl-[acp] <=> H2O + (2E)-Hexenoyl-[acp] in the cytosol. Fatty-Acid Synthase (EC 2.3.1.85, 2.3.1.86, 4.2.1.58), encoded by peo:AS203_11540 or marb:CJ263_06065 or pru:PRU_0707.
- Hexanoyl-ACP + NAD <=> (2E)-Hexenoyl-[acp] + NADH + H+ in the cytosol. Trans Hex-2-Enoyl-[Acp]-Reductase (EC 1.3.1.9, 2.3.1.86), encoded by pmuc:ING2E5A_0698 or pro:HMPREF0669_01720.
- NADPH + H+ + (2E)-Hexenoyl-[acp] <=> NADP + Hexanoyl-ACP in the cytosol. Enoyl-[Acyl-Carrier-Protein] Reductase (Nadph) (N-C6:0) (EC 1.3.1.10, 1.3.1.39, 2.3.1.85), encoded by pro:HMPREF0669_01720.
- (R)-3-Hydroxydecanoyl-[acyl-carrier protein] <=> H2O + H+ + (2E)-Decenoyl-[acp] in the cytosol. Fatty-Acid Synthase (EC 2.3.1.85, 2.3.1.86, 4.2.1.58), encoded by peo:AS203_11540 or marb:CJ263_06065 or pru:PRU_0707.
- Decanoyl-ACP + NAD <=> (2E)-Decenoyl-[acp] + NADH + 2 H+ in the cytosol. 2enoyl-acp reductase (c10:0) (EC 1.3.1.9, 2.3.1.86), encoded by pmuc:ING2E5A_0698 or pro:HMPREF0669_01720.
- NADPH + 2 H+ + (2E)-Decenoyl-[acp] <=> NADP + Decanoyl-ACP in the cytosol. Enoyl-[Acyl-Carrier-Protein] Reductase (Nadph) (N-C10:0) (EC 1.3.1.10, 2.3.1.85), encoded by pro:HMPREF0669_01720.
- (R)-3-Hydroxybutanoyl-[acyl-carrier protein] <=> H2O + But-2-enoyl-[acyl-carrier protein] in the cytosol. Crotonoyl-[Acyl-Carrier-Protein] Hydratase (EC 4.2.1.58), encoded by peo:AS203_11540 or marb:CJ263_06065 or pru:PRU_0707.
- Butyryl-ACP + NAD <=> But-2-enoyl-[acyl-carrier protein] + NADH + 2 H+ in the cytosol. 2enoyl-acp reductase (c4:0) (EC 1.3.1.9, 2.3.1.86), encoded by pmuc:ING2E5A_0698 or pro:HMPREF0669_01720.
- NADPH + 2 H+ + But-2-enoyl-[acyl-carrier protein] <=> NADP + Butyryl-ACP in the cytosol. Enoyl-[Acyl-Carrier-Protein] Reductase (Nadph) (N-C4:0) (EC 1.3.1.10), encoded by pro:HMPREF0669_01720.
- D-3-Hydroxydodecanoyl-[acp] <=> H2O + (2E)-Dodecenoyl-[acp] in the cytosol. Fatty-Acid Synthase (EC 2.3.1.85, 2.3.1.86, 4.2.1.58), encoded by peo:AS203_11540 or marb:CJ263_06065 or pru:PRU_0707.
- Dodecanoyl-ACP + NAD <=> (2E)-Dodecenoyl-[acp] + NADH + 2 H+ in the cytosol. Trans Dodec-2-Enoyl-[Acp] Reductase (EC 1.3.1.9, 2.3.1.86), encoded by pmuc:ING2E5A_0698 or pro:HMPREF0669_01720.
- NADPH + 2 H+ + (2E)-Dodecenoyl-[acp] <=> NADP + Dodecanoyl-ACP in the cytosol. Enoyl-[Acyl-Carrier-Protein] Reductase (Nadph) (N-C12:0) (EC 1.3.1.10, 1.3.1.39, 2.3.1.85), encoded by pro:HMPREF0669_01720.
- 2 H+ + R-3-hydroxypalmitoyl-acyl-carrierprotein- <=> H2O + (2E)-Hexadecenoyl-[acp] in the cytosol. Fatty-Acid Synthase (EC 2.3.1.85, 2.3.1.86, 4.2.1.61), encoded by peo:AS203_11540 or marb:CJ263_06065 or pru:PRU_0707.
- hexadecanoyl-acp + NAD <=> (2E)-Hexadecenoyl-[acp] + NADH + H+ in the cytosol. 2enoyl-acp reductase (c16:0) (EC 1.3.1.9, 2.3.1.86), encoded by pmuc:ING2E5A_0698 or pro:HMPREF0669_01720.
- NADPH + H+ + (2E)-Hexadecenoyl-[acp] <=> NADP + hexadecanoyl-acp in the cytosol. Hexadecanoyl-[Acyl-Carrier Protein:Malonyl-Coa (EC 1.3.1.10, 2.3.1.85), encoded by pro:HMPREF0669_01720.

Genes: pmuc:ING2E5A_0698, pro:HMPREF0669_01720, hmo:HM1_0197, bgm:CAL15_20670, peo:AS203_04735, ipo:Ilyop_2170, peo:AS203_12100, dzc:W909_12300, peo:AS203_11610, peo:AS203_09605, psim:KR76_22725, dwd:DSCW_59060, pmz:HMPREF0659_A5962, peo:AS203_08760, peo:AS203_11540, marb:CJ263_06065, pru:PRU_0707, aok:A3BBH6_12050, pfus:ADJ77_06470, peo:AS203_11560, peo:AS203_11605, pje:CRM71_11840